N10-formyl-tetrahydrofolate biosynthesis in an organism or community that the file does not name
Subsystem of bin_216 (David-Lee86/min-com-choc), a genome-scale metabolic model of an organism or community that the file does not name. It holds 9 reactions and 6 genes.

1. 5-Formyltetrahydrofolate cyclo-ligase (ADP-forming) (5-FORMYL-THF-CYCLO-LIGASE-RXN)
   a (6S)-5-formyltetrahydrofolate + ATP => a 5,10-methenyltetrahydrofolate + ADP + phosphate  (cytosol)
   Genes: bin_216_contig1_11090_11644_-

2. 5,10-Methenyltetrahydrofolate 5-hydrolase(decyclizing) (METHENYLTHFCYCLOHYDRO-RXN)
   a 5,10-methenyltetrahydrofolate + H2O <=> an N10-formyltetrahydrofolate + H+  (cytosol)
   Genes: bin_216_contig7_99113_99967_+

3. 5,10-methylenetetrahydrofolate:NADP+ oxidoreductase (METHYLENETHFDEHYDROG-NADP-RXN)
   a 5,10-methylenetetrahydrofolate + NADP+ <=> a 5,10-methenyltetrahydrofolate + NADPH  (cytosol)
   Genes: bin_216_contig7_99113_99967_+

4. 5,10-Methylenetetrahydrofolate:glycine hydroxymethyltransferase (GLYOHMETRANS-RXN)
   L-serine + a tetrahydrofolate <=> glycine + a 5,10-methylenetetrahydrofolate + H2O  (cytosol)
   Genes: bin_216_contig2_269429_270682_+

5. glycine synthase (GCVMULTI-RXN)
   glycine + a tetrahydrofolate + NAD+ => a 5,10-methylenetetrahydrofolate + ammonium + CO2 + NADH  (cytosol)

6. 5,10-Methylenetetrahydrofolate:dUMP C-methyltransferase (THYMIDYLATESYN-RXN)
   a 5,10-methylenetetrahydrofolate + dUMP => dTMP + a 7,8-dihydrofolate  (cytosol)
   Genes: (bin_216_contig10_303153_303548_-) or (bin_216_contig10_302593_303045_-)

7. 5,6,7,8-Tetrahydrofolate:NADP+ oxidoreductase (DIHYDROFOLATEREDUCT-RXN)
   a 7,8-dihydrofolate + NADPH + H+ => a tetrahydrofolate + NADP+  (cytosol)
   Genes: bin_216_contig10_302058_302567_-

8. RXN-22438
   a 5,10-methylenetetrahydrofolate + NADH + H+ => a 5-methyltetrahydrofolate + NAD+  (cytosol)

9. 5-Methyltetrahydrofolate:L-homocysteine S-methyltransferase (HOMOCYSMETB12-RXN)
   L-homocysteine + a 5-methyltetrahydrofolate => L-methionine + a tetrahydrofolate  (cytosol)